One subsystem of AGORA2 Salmonella enterica subsp enterica serovar Heidelberg str 41579, a genome-scale metabolic model of Salmonella enterica subsp enterica serovar Heidelberg str 41579, version 2.01: 9 reactions and 11 genes.

1. 4 hydroxybenzoate carboxy lyase phenol forming
   4-hydroxybenzoate + H+ ⇌ CO2 + Phenol  (cytosol)
   Genes: SEEH1579_RS43150

2. Aryl dialkyl phosphate hydrolase
   Aryl dialkyl phosphate + H2O ⇌ Dialkyl phosphate + H+ + Phenol  (cytosol)
   Genes: WP_001530701.1 or SEEH1579_RS26290

3. 4-Nitrophenyl phosphate phosphohydrolase, EC 3.1.3.1, 3.1.3.2, 3.1.3.41
   4-nitrophenyl phosphate(2-) + H2O → H+ + phosphate + 4-Hydroxynitrobenzene, p-Nitrophenol  (cytosol)
   Genes: WP_000217908.1 or WP_000985539.1

4. ATP:anthranilate N-adenylyltransferase
   anthranilate + ATP ⇌ N-Adenylylanthranilate + Diphosphate  (cytosol)
   Genes: SEEH1579_RS46175

5. 4-aminobenzoate,NADPH:oxygen oxidoreductase (1-hydroxylating, decarboxylating)
   4-Aminobenzoate + 2 H+ + NADPH + O2 → 4-Aminophenol + CO2 + H2O + NADP+  (cytosol)
   Genes: SEEH1579_RS28770

6. 4-aminobenzoate,NADH:oxygen oxidoreductase (1-hydroxylating, decarboxylating)
   4-Aminobenzoate + 2 H+ + NADH + O2 → 4-Aminophenol + CO2 + H2O + NAD+  (cytosol)
   Genes: SEEH1579_RS28770

7. Acylamide aminohydrolase, EC 3.5.1.4
   Benzamide + H2O → benzoate + Ammonium  (cytosol)
   Genes: SEEH1579_RS27255 or SEEH1579_RS25420

8. Dihydrophloroglucinol hydrolase
   Dihydrophloroglucinol + H2O ⇌ 3-Hydroxy-5-oxohexanoate + H+  (cytosol)
   Genes: SEEH1579_RS39670

9. Mandelonitrile benzaldehyde-lyase
   Benzaldehyde cyanohydrin ⇌ Benzaldehyde + hydrogen cyanide  (cytosol)
   Genes: WP_001186146.1

Genes: SEEH1579_RS43150, WP_000217908.1, WP_000985539.1, SEEH1579_RS46175, SEEH1579_RS28770, WP_001530701.1, SEEH1579_RS26290, SEEH1579_RS27255, SEEH1579_RS25420, SEEH1579_RS39670, WP_001186146.1

Subsystem: Aminobenzoate degradation